Carbon fixation pathways in prokaryotes - Sphingopyxis sp. BSN-002
KEGG pathway spbs00720
Organism: Sphingopyxis sp. BSN-002 (Prokaryotes > Bacteria > Alphaproteobacteria > Sphingopyxis)
Derived from the reference map by orthology, which does not show that the pathway is active here.
Class: Metabolism > Energy metabolism

Carbon fixation is an important pathway for autotrophs living in various environments. Plants and cyanobacteria fix CO2 as organic compounds using solar energy mainly by the reductive pentose phosphate cycle (also called Calvin cycle, Calvin-Benson cycle, or Calvin-Benson-Bassham cycle). There are, at least, five additional carbon fixation pathways known to exist in autotrophic bacteria and archaea, which differ in reducing compounds, energy source, and oxygen sensitivity of enzymes. (i) The reductive citric acid cycle (Arnon-Buchanan cycle) is found in microaerophiles and anaerobes, such as green sulfur bacteria. In one complete turn of this cycle, four molecules of CO2 are fixed by the enzymes that are sensitive to oxygen, resulting in the production of one molecule of oxaloacetate, which is itself an intermediate of the cycle. (ii) The reductive acetyl-CoA pathway (Wood-Ljungdahl pathway) is found in strictly anaerobic bacteria and archaea (Proteobacteria, Planctomycetes, Spirochaetes, and Euryarchaeota), some of which are methane-forming. A bifunctional enzyme, carbon monoxide dehydrogenase/acetyl-CoA synthase, catalyzes the reactions from CO2 to CO and from CO2 to a methyl group, and then to generate acetyl-CoA. (iii) The 3-hydroxypropionate bicycle is found in some green non-sulphur bacteria of the family Chloroflexaceae. In one complete turn of this bicycle, three molecules of bicarbonate are converted into one molecule of pyruvate. In addition, this bicycle provides the secondary benefit of useful intermediates for biosynthesis: acetyl-CoA, glyoxylate, and succinyl-CoA. (iv) The hydroxypropionate-hydroxybutyrate cycle is found in aerobic Crenarchaeota, Acidianus, Metallosphaera, and Sulfolobales. Some of the intermediates and the carboxylation reactions are the same as in the 3-hydroxypropionate bicycle. One complete turn of this cycle generates two molecules of acetyl-CoA, one of which is reutilized in the the cycle and the other is removed for cell material biosynthesis. (v) The dicarboxylate-hydroxybutyrate cycle was named after its intermediates: succinate (a kind of dicarboxylate) and hydroxybutyrate. This cycle has been found only in Ignicoccus hospitals, a strictly anaerobic hyperthermophilic archaea. Recent genome study suggests that this cycle may exist in Desulfurococcales (to which Ignicoccus belongs) and Thermoproteales (a taxon close to the origin of archaea). The first half of the cycle, from acetyl-CoA to succinate-CoA, corresponds to the reductive citric acid cycle and the latter half of the cycle, from succinate-CoA to two molecules of acetyl-CoA, corresponds to the hydroxypropionate-hydroxybutyrate cycle.

## Reductive citrate cycle (Arnon-Buchanan cycle) (module M00173, partly present)
Step 1: Acetyl-CoA => Pyruvate. 2 Reduced ferredoxin + Acetyl-CoA + CO2 + 2 H+ <=> 2 Oxidized ferredoxin + Pyruvate + CoA (R01196, EC 1.2.7.11). Catalysed by 2-oxoglutarate/2-oxoacid ferredoxin oxidoreductase subunit alpha: L7H23_02200; 2-oxoglutarate/2-oxoacid ferredoxin oxidoreductase subunit beta: L7H23_02195.
Step 2: Pyruvate => Phosphoenolpyruvate. ATP + Pyruvate + Orthophosphate <=> AMP + Phosphoenolpyruvate + Diphosphate (R00206, EC 2.7.9.1). Catalysed by pyruvate, orthophosphate dikinase: ppdK (L7H23_03180), L7H23_09790.
Step 3: Phosphoenolpyruvate => Oxaloacetate. Orthophosphate + Oxaloacetate <=> H2O + Phosphoenolpyruvate + CO2 (R00345, EC 4.1.1.31). Catalysed by phosphoenolpyruvate carboxylase: ppc (L7H23_11760).
Step 4: Oxaloacetate => (S)-Malate. (S)-Malate + NAD+ <=> Oxaloacetate + NADH + H+ (R00342, EC 1.1.1.37). Catalysed by malate dehydrogenase: mdh (L7H23_07480).
Step 5: (S)-Malate <=> Fumarate. (S)-Malate <=> Fumarate + H2O (R01082, EC 4.2.1.2). Catalysed by fumarate hydratase, class I: L7H23_13580; fumarate hydratase, class II: fumC (L7H23_08210).
Step 6: Fumarate <=> Succinate. Quinone + Succinate <=> Hydroquinone + Fumarate (R02164, EC 1.3.5.1). Catalysed by succinate dehydrogenase flavoprotein subunit: sdhA (L7H23_14045); succinate dehydrogenase iron-sulfur subunit: L7H23_07510; succinate dehydrogenase cytochrome b subunit: sdhC (L7H23_14035); succinate dehydrogenase membrane anchor subunit: sdhD (L7H23_14040).
Step 7: Succinate => Succinyl-CoA. ATP + Succinate + CoA <=> ADP + Orthophosphate + Succinyl-CoA (R00405, EC 6.2.1.5). Catalysed by succinyl-CoA synthetase alpha subunit: sucD (L7H23_07475); succinyl-CoA synthetase beta subunit: sucC (L7H23_13650).
Step 8: Succinyl-CoA => 2-Oxoglutarate. 2 Reduced ferredoxin + Succinyl-CoA + CO2 + 2 H+ <=> 2 Oxidized ferredoxin + 2-Oxoglutarate + CoA (R01197, EC 1.2.7.11, 1.2.7.3). Catalysed by 2-oxoglutarate/2-oxoacid ferredoxin oxidoreductase subunit alpha: L7H23_02200; 2-oxoglutarate/2-oxoacid ferredoxin oxidoreductase subunit beta: L7H23_02195.
Step 9: 2-Oxoglutarate => Isocitrate. Isocitrate + NADP+ <=> 2-Oxoglutarate + CO2 + NADPH + H+ (R00267, EC 1.1.1.42). Catalysed by isocitrate dehydrogenase: L7H23_06360.
Step 10: Isocitrate => cis-Aconitate. Isocitrate <=> cis-Aconitate + H2O (R01900, EC 4.2.1.3). Catalysed by aconitate hydratase A / 2-methylisocitrate dehydratase: acnA (L7H23_07990).
Step 11: cis-Aconitate => Citrate. Citrate <=> cis-Aconitate + H2O (R01325, EC 4.2.1.3). Catalysed by aconitate hydratase A / 2-methylisocitrate dehydratase: acnA.
Step 12: Citrate => (3S)-Citryl-CoA. Reaction R01322. No gene is listed for this step.
Step 13: (3S)-Citryl-CoA => Oxaloacetate + Acetyl-CoA. Reaction R00354. No gene is listed for this step.

## Further reactions
  Acetyl-CoA => Malonyl-CoA. ATP + Acetyl-CoA + HCO3- <=> ADP + Orthophosphate + Malonyl-CoA (R00742, EC 6.4.1.2). Catalysed by acetyl-CoA carboxylase, biotin carboxylase subunit: accC (L7H23_16835); acetyl-CoA carboxylase carboxyl transferase subunit alpha: L7H23_15320; acetyl-CoA carboxylase carboxyl transferase subunit beta: accD (L7H23_01890); acetyl-CoA carboxylase biotin carboxyl carrier protein: accB (L7H23_16840).
  (S)-Methylmalonyl-CoA => (R)-Methylmalonyl-CoA. (R)-Methylmalonyl-CoA <=> (S)-Methylmalonyl-CoA (R02765, EC 5.1.99.1). Catalysed by methylmalonyl-CoA/ethylmalonyl-CoA epimerase: mce (L7H23_02415).
  (R)-Methylmalonyl-CoA <=> Succinyl-CoA (R00833, EC 5.4.99.2). Catalysed by methylmalonyl-CoA mutase: scpA (L7H23_02410).
  2-Methylfumaryl-CoA <=> 3-Methylfumaryl-CoA (R09283, EC 5.4.1.3). Catalysed by 2-methylfumaryl-CoA isomerase: L7H23_06415.
  3-Methylfumaryl-CoA => (3S)-Citramalyl-CoA. 3-Methylfumaryl-CoA + H2O <=> (3S)-Citramalyl-CoA (R09282, EC 4.2.1.153). Catalysed by 3-methylfumaryl-CoA hydratase: L7H23_06430.
  Acetoacetyl-CoA => Acetyl-CoA. 2 Acetyl-CoA <=> CoA + Acetoacetyl-CoA (R00238, EC 2.3.1.16, 2.3.1.9). Catalysed by acetyl-CoA C-acetyltransferase: L7H23_02260, L7H23_03625, L7H23_03905, L7H23_06420, L7H23_06470, L7H23_15260, L7H23_17155, L7H23_17160; acetyl-CoA acyltransferase: L7H23_07685, L7H23_08245.
  10-Formyltetrahydrofolate => 5,10-Methenyltetrahydrofolate. 5,10-Methenyltetrahydrofolate + H2O <=> 10-Formyltetrahydrofolate + H+ (R01655, EC 3.5.4.9). Catalysed by methylenetetrahydrofolate dehydrogenase (NADP+) / methenyltetrahydrofolate cyclohydrolase: folD (L7H23_11850).
  5,10-Methenyltetrahydrofolate => 5,10-Methylenetetrahydrofolate. 5,10-Methylenetetrahydrofolate + NADP+ <=> 5,10-Methenyltetrahydrofolate + NADPH (R01220, EC 1.5.1.5). Catalysed by methylenetetrahydrofolate dehydrogenase (NADP+) / methenyltetrahydrofolate cyclohydrolase: folD.
  5,10-Methylenetetrahydrofolate => 5-Methyltetrahydrofolate. 5-Methyltetrahydrofolate + NAD+ <=> 5,10-Methylenetetrahydrofolate + NADH + H+ (R07168, EC 1.5.1.54). Catalysed by methylenetetrahydrofolate reductase (NADH): metF (L7H23_07045).
  Acetate => Acetyl-CoA. ATP + Acetate + CoA <=> AMP + Diphosphate + Acetyl-CoA (R00235, EC 6.2.1.1). Catalysed by acetyl-CoA synthetase: acs (L7H23_15245).
